Bacteroides sp. 3_2_5 (cgj-tang/MAMBO_MCMC_run): Ubiquinone and other terpenoid-quinone biosynthesis
Organism: Bacteroides sp.
4 reactions and 3 genes.
The model file names no subsystems; reactions are grouped by the subsystem or pathway that their identifiers have in BiGG, VMH, KEGG or MetaCyc, so a group may be only a fragment of its pathway.

- 2-Demethylmenaquinone 8 + S-Adenosyl-L-methionine <-> S-Adenosyl-L-homocysteine + H+ + Menaquinone 8 in the cytosol. S-adenosylmethione:2-demthylmenaquinone methyltransferase (menaquinone 8), encoded by 0000000.0.peg.273 [g109].
- S-Adenosyl-L-methionine + Demethylphylloquinone <-> S-Adenosyl-L-homocysteine + H+ + phylloquinone in the cytosol. 2-heptaprenyl-1,4-naphthoquinone methyltransferase (EC 2.1.1.163) (EC 2.1.1.-), encoded by 0000000.0.peg.273 [g109] or 0000000.0.peg.273 [g109].
- 1,4-Dihydroxy-2-naphthoate + Phytyl diphosphate <-> CO2 + Demethylphylloquinone + H+ + Diphosphate in the cytosol. 1,4-dihydroxy-2-naphthoate octaprenyltransferase (EC 2.5.1.74), encoded by 0000000.0.peg.2991 [g241].
- 2-Oxoglutarate + H+ + Isochorismate -> 2-Succinyl-5-enolpyruvyl-6-hydroxy-3-cyclohexene-1-carboxylate + CO2 in the cytosol. 2-succinyl-5-enolpyruvyl-6-hydroxy-3-cyclohexene-1-carboxylic-acid synthase (EC 2.2.1.9), encoded by 0000000.0.peg.1245 [g628].

Genes: 0000000.0.peg.273, 0000000.0.peg.2991, 0000000.0.peg.1245